Glycerolipid metabolism in Legionella pneumophila subsp. pneumophila
Subsystem of 91891.57 (emmamglass/PATHGENN), a genome-scale metabolic model of Legionella pneumophila subsp. pneumophila. It holds 6 reactions and 9 genes.
The model file names no subsystems; reactions are grouped by the subsystem or pathway that their identifiers have in BiGG, VMH, KEGG or MetaCyc, so a group may be only a fragment of its pathway.
Identifiers like jli:EXU32_02590 are KEGG genes, often of other species, which seem to stand in for this genome's matching genes.

- 1,2-Diacyl-sn-glycerol + H2O <=> Carboxylic acid + Glyceride + H+ in the cytosol. Diacylglycerol Acylhydrolase (EC 3.1.1.3, 3.1.1.79), encoded by jli:EXU32_02590 or ome:OLMES_3852 or ote:Oter_1332.
- H2O + Glyceride <=> Carboxylic acid + H+ + Glycerol in the cytosol. Monoacylglycerol Acylhydrolase (EC 3.1.1.23, 3.1.1.79), encoded by sarl:SAP2_25020.
- Glycerol + ATP <=> ADP + H+ + Glycerol-3-phosphate in the cytosol. ATP:glycerol 3-phosphotransferase (EC 2.7.1.30), encoded by lph:LPV_1531.
- Triglyceride + H2O <=> 1,2-Diacyl-sn-glycerol + Fatty acid + H+ in the cytosol. Triacylglycerol acylhydrolase (EC 3.1.1.3), encoded by jli:EXU32_02590 or ome:OLMES_3852 or ote:Oter_1332.
- ATP + 1,2-Diacyl-sn-glycerol <=> ADP + H+ + 1,2-diacyl-sn-glycerol 3-phosphate in the cytosol. ATP:1,2-diacylglycerol 3-phosphotransferase (EC 2.7.1.107), encoded by bng:EH206_07575 or rht:NT26_0572.
- H2O + NAD + D-Glyceraldehyde => NADH + 2 H+ + Glycerate in the cytosol. D-Glyceraldehyde:Nad+ Oxidoreductase (EC 1.2.1.3), encoded by bxe:Bxe_A0172 or lph:LPV_1464.